One subsystem of SRR9222102.asm1 (Gibbons-Lab/2021_microbiome_course_data), a genome-scale metabolic model of an organism or community that the file does not name: 3 reactions and 4 genes.
The model file names no subsystems; reactions are grouped by the subsystem or pathway that their identifiers have in BiGG, VMH, KEGG or MetaCyc, so a group may be only a fragment of its pathway.

1. Nicotinate-mononucleotide adenylyltransferase, EC 6.3.5.1
   ATP + Deamino-NAD+ + L-Glutamine + H2O → AMP + L-Glutamate + H+ + NAD+ + Diphosphate  (cytosol)
   Genes: k141_37_115 or k141_65_2

2. Purine nucleoside phosphorylase, EC 2.4.2.1
   Phosphate + N Ribosylnicotinamide ⇌ H+ + Nicotinamide + Alpha-D-Ribose 1-phosphate  (cytosol)
   Genes: k141_52_2 or k141_70_38

3. Nucleotide phosphatase, EC 2.4.2.1
   H+ + Nicotinate + Alpha-D-Ribose 1-phosphate → Nicotinate D-ribonucleoside + Phosphate  (cytosol)
   Genes: k141_52_2

Subsystem: NAD Metabolism